OptFlux repository model iMM904: Thiamine Metabolism
Organism: Saccharomyces cerevisiae S288C
14 reactions and 6 genes.

1. 4 amino 5 hydroxymethyl 2 methylpyrimidine synthetase (AHMMPS)
   5 amino 1 5 phospho D ribosyl imidazole + 2 H => 4 Amino 5 hydroxymethyl 2 methylpyrimidine + Glycolaldehyde + Phosphate  (cytosol)

2. hydroxymethylpyrimidine kinase ATP (HMPK1), EC 2.7.1.49
   4 Amino 5 hydroxymethyl 2 methylpyrimidine + ATP => 4 Amino 2 methyl 5 phosphomethylpyrimidine + ADP + H  (cytosol)
   Genes: THI20 [YOL055C] or THI21 [YPL258C] or THI22 [YPR121W]

3. phosphomethylpyrimidine kinase (PMPK), EC 2.7.4.7
   4 Amino 2 methyl 5 phosphomethylpyrimidine + ATP => 2 Methyl 4 amino 5 hydroxymethylpyrimidine diphosphate + ADP  (cytosol)
   Genes: THI20 [YOL055C] or THI21 [YPL258C]

4. thiamine phosphate diphosphorylase (TMPPP), EC 2.5.1.3
   2 Methyl 4 amino 5 hydroxymethylpyrimidine diphosphate + 4 Methyl 5 2 phosphoethyl thiazole + H => Diphosphate + Thiamin monophosphate  (cytosol)
   Genes: THI6 [YPL214C]

5. thiamin phosphatase (THMP), EC 3.1.3.2
   H2O + Thiamin monophosphate => Phosphate + Thiamin  (cytosol)

6. thiamine diphosphokinase (TMDPK), EC 2.7.6.2
   ATP + Thiamin => AMP + H + Thiamine diphosphate  (cytosol)
   Genes: THI80 [YOR143C]

7. thiamine diphosphate kinase (TMDPPK), EC 2.7.4.15
   ATP + Thiamine diphosphate => ADP + Thiamin triphosphate  (cytosol)
   Genes: THI80 [YOR143C]

8. thiamine phosphate kinase (TMPKr), EC 2.7.4.16
   ATP + Thiamin monophosphate <=> ADP + Thiamine diphosphate  (cytosol)

9. thiaminase (TMN), EC 3.5.99.2
   H2O + Thiamin => 4 Amino 5 hydroxymethyl 2 methylpyrimidine + 4 Methyl 5 2 hydroxyethyl thiazole + H  (cytosol)

10. hydroxyethylthiazole kinase (HETZK), EC 2.7.1.50
   4 Methyl 5 2 hydroxyethyl thiazole + ATP => 4 Methyl 5 2 phosphoethyl thiazole + ADP + H  (cytosol)
   Genes: THI6 [YPL214C]

11. thiamin diphosphatase extracellular (THMDPe), EC 3.1.3.2
   2 H2O + Thiamine diphosphate => H + 2 Phosphate + Thiamin  (extra_organism)
   Genes: PHO3 [YBR092C]

12. thiamin phosphatase extracellular (THMPe), EC 3.1.3.2
   H2O + Thiamin monophosphate => Phosphate + Thiamin  (extra_organism)
   Genes: PHO3 [YBR092C]

13. thiazole phosphate synthesis xylulose 5 phosphate yeast specific (THZPSN1_SC)
   O Acetyl L homoserine + L Cysteine + Glycine + H + D Xylulose 5 phosphate => 4 Aminobutanoate + 4 Methyl 5 2 phosphoethyl thiazole + Acetate + CO2 + 3 H2O + Ammonium + Pyruvate  (cytosol)

14. thiazole phosphate synthesis ribose 5 phosphate yeast specifc (THZPSN2_SC)
   O Acetyl L homoserine + L Cysteine + Glycine + H + alpha D Ribose 5 phosphate => 4 Aminobutanoate + 4 Methyl 5 2 phosphoethyl thiazole + Acetate + CO2 + 3 H2O + Ammonium + Pyruvate  (cytosol)

Genes: THI6, THI20, THI21, THI22, PHO3, THI80